Valine, leucine and isoleucine biosynthesis in Burkholderia cenocepacia (strain MC0-3)
Subsystem of Path2Models BMID000000141051, a genome-scale metabolic model of Burkholderia cenocepacia (strain MC0-3). It holds 24 reactions and 44 genes.
The model assigns no subsystems; reactions are grouped by the KEGG pathway of their KEGG reaction, so a group may be only a fragment of its pathway. Arrows are two-way because the pipeline did not curate directions.

- H2O + citraconate(2-) <-> D-erythro-3-methylmalate(2-) in the intracellular. R03898 (EC 4.2.1.35), encoded by Bcenmc03_3577 or Bcenmc03_3579.
- NADH(2-) + CO(2) + 2-oxobutanoate <-> D-erythro-3-methylmalate(2-) + NAD(+) in the intracellular. (2R,3S)-3-methylmalate:NAD+ oxidoreductase (EC 1.1.1.85, 1.1.1.n5), encoded by Bcenmc03_3576.
- H(+) + NADH(2-) + (2S)-2-isopropyl-3-oxosuccinate(2-) <-> NAD(+) + (2R,3S)-3-isopropylmalate(2-) in the intracellular. 3-Isopropylmalate:NAD+ oxidoreductase (EC 1.1.1.85), encoded by Bcenmc03_3576 or MetaCyc_GHD9_3652_MONOMER.
- (2R,3S)-3-isopropylmalate(2-) <-> 2-isopropylmaleate(2-) + H2O in the intracellular. 3-Isopropylmalate hydro-lyase (EC 4.2.1.33), encoded by Bcenmc03_3577 or Bcenmc03_3579 or MetaCyc_GHD9_3653_MONOMER or MetaCyc_GHD9_3655_MONOMER.
- (2S)-2-isopropylmalate(2-) <-> 2-isopropylmaleate(2-) + H2O in the intracellular. 2-Isopropylmalate hydro-lyase (EC 4.2.1.33), encoded by Bcenmc03_3577 or Bcenmc03_3579 or MetaCyc_GHD9_3653_MONOMER or MetaCyc_GHD9_3655_MONOMER.
- H(+) + NADH(2-) + NH4(+) + 4-methyl-2-oxopentanoate <-> L-leucine zwitterion + H2O + NAD(+) in the intracellular. L-leucine:NAD+ oxidoreductase (deaminating) (EC 1.4.1.9), encoded by Bcenmc03_2660 or Bcenmc03_5661.
- 4-methyl-2-oxopentanoate + L-glutamate <-> L-leucine zwitterion + 2-oxoglutarate in the intracellular. L-Leucine:2-oxoglutarate aminotransferase (EC 2.6.1.42, 2.6.1.6, 2.6.1.67), encoded by Bcenmc03_2660 or Bcenmc03_5661 or MetaCyc_GHD9_2732_MONOMER or MetaCyc_GHD9_5743_MONOMER.
- 3-methyl-2-oxobutanoate + L-glutamate <-> L-valine zwitterion + 2-oxoglutarate in the intracellular. L-Valine:2-oxoglutarate aminotransferase (EC 2.6.1.42, 2.6.1.6), encoded by Bcenmc03_2660 or Bcenmc03_5661 or Bcenmc03_1879 or MetaCyc_GHD9_2732_MONOMER or MetaCyc_GHD9_5743_MONOMER.
- 2-oxoglutarate + L-isoleucine zwitterion <-> (S)-3-methyl-2-oxovalerate + L-glutamate in the intracellular. L-Isoleucine:2-oxoglutarate aminotransferase (EC 2.6.1.42, 2.6.1.67), encoded by Bcenmc03_2660 or Bcenmc03_5661 or MetaCyc_GHD9_2732_MONOMER or MetaCyc_GHD9_5743_MONOMER.
- H2O + (S)-3-methyl-2-oxovalerate <-> (2R,3R)-2,3-dihydroxy-3-methylpentanoate in the intracellular. (R)-2,3-Dihydroxy-3-methylpentanoate hydro-lyase (EC 4.2.1.9), encoded by Bcenmc03_2467 or Bcenmc03_3384 or Bcenmc03_6227 or Bcenmc03_6298 or MetaCyc_GHD9_3460_MONOMER or MetaCyc_GHD9_4663_MONOMER or MetaCyc_GHD9_6309_MONOMER or MetaCyc_GHD9_6380_MONOMER or MetaCyc_GHD9_2538_MONOMER.
- H(+) + (R)-3-hydroxy-3-methyl-2-oxopentanoate + NADPH <-> (2R,3R)-2,3-dihydroxy-3-methylpentanoate + NADP(+) in the intracellular. (R)-2,3-Dihydroxy-3-methylpentanoate:NADP+ oxidoreductase (isomerizing) (EC 1.1.1.86), encoded by Bcenmc03_2286.
- H(+) + 3-hydroxy-3-methyl-2-oxobutanoate + NADPH <-> NADP(+) + 2,3-dihydroxy-3-methylbutanoate in the intracellular. (R)-2,3-Dihydroxy-3-methylbutanoate:NADP+ oxidoreductase (isomerizing) (EC 1.1.1.86), encoded by Bcenmc03_2286.
- 2,3-dihydroxy-3-methylbutanoate <-> H2O + 3-methyl-2-oxobutanoate in the intracellular. 2,3-Dihydroxy-3-methylbutanoate hydro-lyase (EC 4.2.1.9), encoded by Bcenmc03_2467 or Bcenmc03_3384 or Bcenmc03_6227 or Bcenmc03_6298 or MetaCyc_GHD9_3460_MONOMER or MetaCyc_GHD9_4663_MONOMER or MetaCyc_GHD9_6309_MONOMER or MetaCyc_GHD9_6380_MONOMER or MetaCyc_GHD9_2538_MONOMER.
- H2O + acetyl-CoA(4-) + 3-methyl-2-oxobutanoate <-> H(+) + CoA + (2S)-2-isopropylmalate(2-) in the intracellular. acetyl-CoA:3-methyl-2-oxobutanoate C-acetyltransferase (thioester-hydrolysing, carboxymethyl-forming) (EC 2.3.3.13, 4.1.3.12), encoded by Bcenmc03_2283 or Bcenmc03_2823 or Bcenmc03_4250 or Bcenmc03_4300 or MetaCyc_GHD9_4328_MONOMER or MetaCyc_GHD9_4378_MONOMER or MetaCyc_GHD9_2351_MONOMER or MetaCyc_GHD9_2897_MONOMER.
- 3-methyl-2-oxobutanoate + L-alanine zwitterion <-> L-valine zwitterion + pyruvate in the intracellular. L-Valine:pyruvate aminotransferase (EC 2.6.1.66), encoded by Bcenmc03_1879 or Bcenmc03_2660 or Bcenmc03_5661.
- H(+) + 2-oxobutanoate + pyruvate <-> (S)-2-hydroxy-2-ethyl-3-oxobutanoate + CO(2) in the intracellular. pyruvate:2-oxobutanoate acetaldehydetransferase (decarboxylating) (EC 2.2.1.6, 4.1.3.18), encoded by Bcenmc03_0152 or Bcenmc03_2287 or Bcenmc03_2288 or Bcenmc03_3741 or Bcenmc03_6968 or MetaCyc_GHD9_3818_MONOMER or MetaCyc_GHD9_2355_MONOMER or MetaCyc_GHD9_2356_MONOMER.
- (S)-2-hydroxy-2-ethyl-3-oxobutanoate <-> (R)-3-hydroxy-3-methyl-2-oxopentanoate in the intracellular. (S)-2-Aceto-2-hydroxybutanoate:NADP+ oxidoreductase (isomerizing) (EC 1.1.1.86, 5.4.99.3), encoded by Bcenmc03_2286.
- H(+) + 2 pyruvate <-> CO(2) + 2-acetyllactate in the intracellular. pyruvate:pyruvate acetaldehydetransferase (decarboxylating) (EC 2.2.1.6, 4.1.3.18), encoded by Bcenmc03_0152 or Bcenmc03_2287 or Bcenmc03_2288 or Bcenmc03_3741 or Bcenmc03_6968 or MetaCyc_GHD9_3818_MONOMER or MetaCyc_GHD9_2355_MONOMER or MetaCyc_GHD9_2356_MONOMER.
- 3-hydroxy-3-methyl-2-oxobutanoate <-> 2-acetyllactate in the intracellular. 2-Acetolactate methylmutase (EC 1.1.1.86, 5.4.99.3), encoded by Bcenmc03_2286.
- H(+) + (2S)-2-isopropyl-3-oxosuccinate(2-) <-> CO(2) + 4-methyl-2-oxopentanoate in the intracellular. R01652 (EC 1.1.1.85), encoded by Bcenmc03_3576.
- H(+) + NADH(2-) + NH4(+) + 3-methyl-2-oxobutanoate <-> L-valine zwitterion + H2O + NAD(+) in the intracellular. L-Valine:NAD+ oxidoreductase(deaminating) (EC 1.4.1.23, 1.4.1.9), encoded by Bcenmc03_1879 or Bcenmc03_2660 or Bcenmc03_5661.
- H2O + L-isoleucine zwitterion + NAD(+) <-> H(+) + NADH(2-) + NH4(+) + (S)-3-methyl-2-oxovalerate in the intracellular. L-Isoleucine:NAD+ oxidoreductase(deaminating) (EC 1.4.1.9), encoded by Bcenmc03_2660 or Bcenmc03_5661.
- NH4(+) + 2-oxobutanoate <-> L-threonine zwitterion in the intracellular. L-threonine ammonia-lyase (2-oxobutanoate-forming) (EC 4.3.1.19), encoded by Bcenmc03_1970 or Bcenmc03_2763 or Bcenmc03_5857 or Bcenmc03_6650 or MetaCyc_GHD9_6732_MONOMER or MetaCyc_GHD9_5939_MONOMER or MetaCyc_GHD9_2836_MONOMER.
- H2O + citraconate(2-) <-> D-citramalate(2-) in the intracellular. (R)-2-Methylmalate hydro-lyase (EC 4.2.1.35), encoded by Bcenmc03_3577 or Bcenmc03_3579.